protein (wtscott31/megasphaera-mjr8396c-gem): L-phenylalanine degradation II (anaerobic)
Organism: Bifidobacterium adolescentis
11 reactions and 2 genes.

1. L-Aspartate:2-oxoglutarate aminotransferase (rxn00260_c0), EC 2.6.1.1, 2.6.1.57, 2.6.1.27
   2-Oxoglutarate + L-Aspartate <=> L-Glutamate + Oxaloacetate  (cytosol)
   Genes: WP_038443973.1 or WP_173401851.1

2. L-Tryptophan:2-oxoglutarate aminotransferase (rxn00483_c0), EC 2.6.1.1, 2.6.1.57, 2.6.1.27
   2-Oxoglutarate + L-Tryptophan <=> L-Glutamate + Indolepyruvate  (cytosol)
   Genes: WP_038443973.1 or WP_173401851.1

3. L-Phenylalanine:2-oxoglutarate aminotransferase (rxn00493_c0), EC 2.6.1.1, 2.6.1.57, 2.6.1.27
   2-Oxoglutarate + L-Phenylalanine <=> L-Glutamate + Phenylpyruvate  (cytosol)
   Genes: WP_038443973.1 or WP_173401851.1

4. L-Tyrosine:2-oxoglutarate aminotransferase (rxn00527_c0), EC 2.6.1.1, 2.6.1.57, 2.6.1.27
   2-Oxoglutarate + L-Tyrosine <=> L-Glutamate + p-hydroxyphenylpyruvate  (cytosol)
   Genes: WP_038443973.1 or WP_173401851.1

5. L-Cysteine:2-oxoglutarate aminotransferase (rxn00647_c0), EC 2.6.1.1, 2.6.1.57, 2.6.1.27
   2-Oxoglutarate + L-Cysteine <=> L-Glutamate + Mercaptopyruvate  (cytosol)
   Genes: WP_038443973.1 or WP_173401851.1

6. L-Cysteate:2-oxoglutarate aminotransferase (rxn01757_c0), EC 2.6.1.1, 2.6.1.57, 2.6.1.27
   2-Oxoglutarate + L-Cysteate <=> L-Glutamate + 3-Sulfopyruvate  (cytosol)
   Genes: WP_038443973.1 or WP_173401851.1

7. 3-Sulfino-L-alanine:2-oxoglutarate aminotransferase (rxn01906_c0), EC 2.6.1.1, 2.6.1.57, 2.6.1.27
   2-Oxoglutarate + 3-Sulfinoalanine <=> L-Glutamate + 3-Sulfinopyruvate  (cytosol)
   Genes: WP_038443973.1 or WP_173401851.1

8. 5-Hydroxy-L-tryptophan:2-oxoglutarate aminotransferase (rxn01947_c0), EC 2.6.1.1, 2.6.1.57, 2.6.1.27
   2-Oxoglutarate + 5-Hydroxy-L-tryptophan <=> L-Glutamate + 5-Hydroxyindolepyruvate  (cytosol)
   Genes: WP_038443973.1 or WP_173401851.1

9. 2-keto-4-methylthiobutyrate transamination (rxn05108_c0), EC 2.6.1.1, 2.6.1.57, 2.6.1.27
   L-Glutamate + 4-methylthio 2-oxobutyrate <=> 2-Oxoglutarate + L-Methionine  (cytosol)
   Genes: WP_038443973.1 or WP_173401851.1

10. L-erythro-4-Hydroxyglutamate:2-oxoglutarate aminotransferase (rxn15507_c0), EC 2.6.1.1, 2.6.1.57, 2.6.1.27
   2-Oxoglutarate + (2S,4R)-2-amino-4-hydroxypentanedioate <=> L-Glutamate + (2R)-2-hydroxy-4-oxopentanedioate  (cytosol)
   Genes: WP_038443973.1 or WP_173401851.1

11. L-arogenate:2-oxoglutarate aminotransferase (rxn01270_c0), EC 2.6.1.1, 2.6.1.57, 2.6.1.27
   Oxaloacetate + Pretyrosine <=> L-Aspartate + Prephenate  (cytosol)
   Genes: WP_038443973.1 or WP_173401851.1